One subsystem of GCA_010669225.1 (dienerlab/2026_strain_course), a genome-scale metabolic model of an organism or community that the file does not name: 27 reactions and 4 genes.

- O2 + L-Malate -> Oxaloacetate + H2O2 in the cytosol. (S)-Malate:oxygen oxidoreductase (EC 1.1.5.4), no gene assigned.
- H2O + Acetyl-CoA + Oxaloacetate -> H+ + CoA + Citrate in the cytosol. acetyl-CoA:oxaloacetate C-acetyltransferase (thioester-hydrolysing) (EC 2.3.3.3, 2.3.3.16, 2.3.3.1), no gene assigned.
- Citrate <-> Isocitrate in the cytosol. citrate hydroxymutase (EC 4.2.1.3), encoded by CP048627_1_129.
- NADP + Isocitrate -> CO2 + 2-Oxoglutarate + NADPH in the cytosol. Isocitrate:NADP+ oxidoreductase (decarboxylating) (EC 1.1.1.42), encoded by CP048627_1_127.
- NADP + Isocitrate <-> H+ + NADPH + Oxalosuccinate in the cytosol. Isocitrate:NADP+ oxidoreductase (decarboxylating) (EC 1.1.1.42), encoded by CP048627_1_127.
- H+ + Oxalosuccinate -> CO2 + 2-Oxoglutarate in the cytosol. oxalosuccinate carboxy-lyase (2-oxoglutarate-forming) (EC 1.1.1.42), encoded by CP048627_1_127.
- NADP + D-threo-Isocitric acid <-> H+ + NADPH + Oxalosuccinate in the cytosol. Isocitrate:NADP+ oxidoreductase (EC 1.1.1.42), encoded by CP048627_1_127.
- NADP + D-erythro-Isocitric acid <-> H+ + NADPH + Oxalosuccinate in the cytosol. Isocitrate:NADP+ oxidoreductase (EC 1.1.1.42), encoded by CP048627_1_127.
- Isocitrate <-> H2O + cis-Aconitate in the cytosol. isocitrate hydro-lyase (cis-aconitate-forming) (EC 4.2.1.3), encoded by CP048627_1_129.
- Citrate <-> H2O + cis-Aconitate in the cytosol. citrate hydro-lyase (cis-aconitate-forming) (EC 4.2.1.3), encoded by CP048627_1_129.
- D-threo-Isocitric acid <-> H2O + cis-Aconitate in the cytosol. isocitrate hydro-lyase (cis-aconitate-forming) (EC 4.2.1.3), encoded by CP048627_1_129.
- D-erythro-Isocitric acid <-> H2O + cis-Aconitate in the cytosol. isocitrate hydro-lyase (cis-aconitate-forming) (EC 4.2.1.3), encoded by CP048627_1_129.
- Citrate <-> D-threo-Isocitric acid in the cytosol. citrate hydroxymutase (EC 4.2.1.3), encoded by CP048627_1_129.
- NADP + D-threo-Isocitric acid -> CO2 + 2-Oxoglutarate + NADPH in the cytosol. Isocitrate:NADP+ oxidoreductase (decarboxylating) (EC 1.1.1.42), encoded by CP048627_1_127.
- Citrate <-> D-erythro-Isocitric acid in the cytosol. citrate hydroxymutase (EC 4.2.1.3), encoded by CP048627_1_129.
- NADP + D-erythro-Isocitric acid -> CO2 + 2-Oxoglutarate + NADPH in the cytosol. Isocitrate:NADP+ oxidoreductase (decarboxylating) (EC 1.1.1.42), encoded by CP048627_1_127.
- L-Malate <-> H2O + Fumarate in the cytosol. (S)-malate hydro-lyase (fumarate-forming) (EC 4.2.1.2), encoded by CP048627_1_2128.
- Fumarate + Menaquinol 8 -> Succinate + Menaquinone 8 in the cytosol. fumarate reductase (EC 1.3.5.1), encoded by CP048627_1_1816.
- Succinate + Ubiquinone-8 -> Fumarate + Ubiquinol-8 in the cytosol. fumarate reductase complex (i.e. FRD, involved in anaerobic respiration, repressed in aerobic respiration) (EC 1.3.5.1), encoded by CP048627_1_1816.
- Fumarate + 2-Demethylmenaquinol 8 -> Succinate + 2-Demethylmenaquinone 8 in the cytosol. fumarate reductase (EC 1.3.5.1), encoded by CP048627_1_1816.
- Succinate + Ubiquinone-6 -> Fumarate + Ubiquinol-6 in the cytosol. Succinic dehydrogenase (EC 1.3.5.1), encoded by CP048627_1_1816.
- Fumarate + Menaquinol6 -> Succinate + Menaquinone6 in the cytosol. fumarate reductase (EC 1.3.5.1), encoded by CP048627_1_1816.
- Fumarate [cytosol] + mql7 [extracellular space] <-> Succinate [cytosol] + Menaquinone 7 [extracellular space]. succinate dehydrogenase (menaquinol 7:0 proton) (EC 1.3.5.1), encoded by CP048627_1_1816.
- L-Malate + Menaquinone6 -> Oxaloacetate + Menaquinol6 in the cytosol. MDH4 (EC 1.1.5.4), no gene assigned.
- Fumarate [cytosol] + methymenaquinol 7 [extracellular space] -> Succinate [cytosol] + methylmenaquinone 7 [extracellular space]. succinate dehydrogenase (methylmenaquinol 7: 0proton) (EC 1.3.5.1), encoded by CP048627_1_1816.
- L-Malate + Menaquinone 8 -> Oxaloacetate + Menaquinol 8 in the cytosol. Malate dehydrogenase (menaquinone 8 as acceptor) (EC 1.1.5.4), no gene assigned.
- L-Malate + Ubiquinone-8 -> Oxaloacetate + Ubiquinol-8 in the cytosol. FAD-dependent malate dehydrogenase (EC 1.1.5.4), no gene assigned.

Subsystem: partial TCA cycle (obligate autotrophs)